One subsystem of AGORA2 Enterococcus faecium UAA210, a genome-scale metabolic model of Enterococcus faecium UAA210, version 2.01: 11 reactions and 12 genes.

1. adenylsuccinate lyase, EC 4.3.2.2
   N6-(1,2-Dicarboxyethyl)-AMP ⇌ AMP + Fumarate  (cytosol)
   Genes: UE9_RS10975

2. adenylosuccinate lyase, EC 4.3.2.2
   (S)-2-[5-Amino-1-(5-phospho-D-ribosyl)imidazole-4-carboxamido]succinate ⇌ 5-Amino-1-(5-Phospho-D-ribosyl)imidazole-4-carboxamide + Fumarate  (cytosol)
   Genes: UE9_RS10975

3. Phosphoribosylaminoimidazolecarboxamide Formyltransferase, EC 2.1.2.3
   10-Formyltetrahydrofolate + 5-Amino-1-(5-Phospho-D-ribosyl)imidazole-4-carboxamide ⇌ 5-Formamido-1-(5-phospho-D-ribosyl)imidazole-4-carboxamide + 5,6,7,8-Tetrahydrofolate  (cytosol)
   Genes: 1158635.3.1194_12.peg

4. IMP Cyclohydrolase, EC 2.1.2.3, 3.5.4.10
   H2O + IMP ⇌ 5-Formamido-1-(5-phospho-D-ribosyl)imidazole-4-carboxamide  (cytosol)
   Genes: 1158635.3.1194_12.peg

5. Glutamine Phosphoribosyldiphosphate Amidotransferase, EC 2.4.2.14
   L-glutamine + H2O + 5-Phospho-alpha-D-ribose 1-diphosphate → L-glutamate + Diphosphate + 5-Phospho-beta-D-ribosylamine  (cytosol)
   Genes: 1158635.3.1197.peg

6. phosphoribosylglycinamide synthetase, EC 6.3.4.13
   ATP + Glycine + 5-Phospho-beta-D-ribosylamine → ADP + N1-(5-Phospho-D-ribosyl)glycinamide + H+ + phosphate  (cytosol)
   Genes: 1158635.3.1193.peg

7. phosphoribosylglycinamide formyltransferase, irreversible, EC 2.1.2.2
   10-Formyltetrahydrofolate + N1-(5-Phospho-D-ribosyl)glycinamide → N2-Formyl-N1-(5-phospho-D-ribosyl)glycinamide + H+ + 5,6,7,8-Tetrahydrofolate  (cytosol)
   Genes: 1158635.3.1195_3.peg

8. Phosphoribosylformylglycinamidine Synthase, EC 6.3.5.3
   ATP + N2-Formyl-N1-(5-phospho-D-ribosyl)glycinamide + L-glutamine + H2O → ADP + 2-(Formamido)-N1-(5-phospho-D-ribosyl)acetamidine + L-glutamate + H+ + phosphate  (cytosol)
   Genes: 1158635.3.1198_5.peg or 1158635.3.1199_6.peg or 1158635.3.1200_7.peg

9. phosphoribosylaminoimidazole synthase, EC 6.3.3.1
   ATP + 2-(Formamido)-N1-(5-phospho-D-ribosyl)acetamidine → ADP + 5-amino-1-(5-phospho-D-ribosyl)imidazole + 2 H+ + phosphate  (cytosol)
   Genes: 1158635.3.1196_8.peg

10. Phosphoribosylaminoimidazole carboxylase, EC 4.1.1.21
   5-amino-1-(5-phospho-D-ribosyl)imidazole + ATP + Bicarbonate → 5-amino-1-(5-phospho-D-ribosyl)imidazole-4-carboxylate + ADP + H+ + phosphate  (cytosol)
   Genes: 1158635.3.1204_9.peg or 1158635.3.1205_22.peg

11. phosphoribosylaminoimidazolesuccinocarboxamide synthase, EC 6.3.2.6
   5-amino-1-(5-phospho-D-ribosyl)imidazole-4-carboxylate + L-aspartate + ATP → (S)-2-[5-Amino-1-(5-phospho-D-ribosyl)imidazole-4-carboxamido]succinate + ADP + H+ + phosphate  (cytosol)
   Genes: 1158635.3.1201_10.peg

Subsystem: Purine synthesis